One subsystem of Path2Models BMID000000140271, a genome-scale metabolic model of Ferrimonas balearica (strain DSM 9799 / CCM 4581 / PAT): 29 reactions and 36 genes.
The model assigns no subsystems; reactions are grouped by the KEGG pathway of their KEGG reaction, so a group may be only a fragment of its pathway. Arrows are two-way because the pipeline did not curate directions.

- H(+) + NADH(2-) + folate <-> dihydrofolate(2-) + NAD(+) in the intracellular. dihydrofolate:NAD+ oxidoreductase (EC 1.5.1.3), encoded by folA [Fbal_3367].
- H(+) + NADH(2-) + dihydrofolate(2-) <-> (6S)-5,6,7,8-tetrahydrofolate + NAD(+) in the intracellular. 5,6,7,8-tetrahydrofolate:NAD+ oxidoreductase (EC 1.5.1.3), encoded by folM [Fbal_1510] or folA [Fbal_3367].
- 2 H(+) + 2 NADH(2-) + folate <-> (6S)-5,6,7,8-tetrahydrofolate + 2 NAD(+) in the intracellular. 5,6,7,8-tetrahydrofolate:NAD+ oxidoreductase (EC 1.5.1.3), encoded by folA [Fbal_3367].
- H(+) + dihydrofolate(2-) + NADPH <-> NADP(+) + (6S)-5,6,7,8-tetrahydrofolate in the intracellular. 5,6,7,8-tetrahydrofolate:NADP+ oxidoreductase (EC 1.5.1.3), encoded by folM [Fbal_1510] or folA [Fbal_3367] or MetaCyc_GHY2_3505_MONOMER or MetaCyc_GHY2_3649_MONOMER.
- H(+) + NADPH + folate <-> dihydrofolate(2-) + NADP(+) in the intracellular. dihydrofolate:NADP+ oxidoreductase (EC 1.5.1.3), encoded by folA [Fbal_3367].
- H(+) + dihydrofolate(2-) + ADP + phosphate <-> ATP + L-glutamate + 7,8-dihydropteroate in the intracellular. 7,8-dihydropteroate:L-glutamate ligase (ADP-forming) (EC 6.3.2.12, 6.3.2.17), encoded by folC [Fbal_2609] or MetaCyc_GHY2_2728_MONOMER.
- 2-Amino-4-hydroxy-6-hydroxymethyl-7,8-dihydropteridine diphosphate + 4-aminobenzoate <-> diphosphate(3-) + 7,8-dihydropteroate in the intracellular. 2-amino-4-hydroxy-6-hydroxymethyl-7,8-dihydropteridine-diphosphate:4-aminobenzoate 2-amino-4-hydroxydihydropteridine-6-methenyltransferase (EC 2.5.1.15), encoded by folP [Fbal_2879] or MetaCyc_GHY2_3008_MONOMER.
- H2O + 7,8-dihydropteroate <-> 4-aminobenzoate + 2-amino-6-(hydroxymethyl)-7,8-dihydropteridin-4-ol in the intracellular. 2-amino-4-hydroxy-6-hydroxymethyl-7,8-dihydropteridine:4-aminobenzoate 2-amino-4-hydroxydihydropteridine-6-methenyltransferase (EC 2.5.1.15), encoded by folP [Fbal_2879].
- H(+) + 2-Amino-4-hydroxy-6-hydroxymethyl-7,8-dihydropteridine diphosphate + AMP <-> ATP + 2-amino-6-(hydroxymethyl)-7,8-dihydropteridin-4-ol in the intracellular. ATP:2-amino-4-hydroxy-6-hydroxymethyl-7,8-dihydropteridine 6'-pyrophosphotransferase (EC 2.7.6.3), encoded by folK [Fbal_3214] or folK [Fbal_3265] or MetaCyc_GHY2_3399_MONOMER or MetaCyc_GHY2_3347_MONOMER.
- 7,8-dihydroneopterin <-> glycolaldehyde + 2-amino-6-(hydroxymethyl)-7,8-dihydropteridin-4-ol in the intracellular. 2-amino-4-hydroxy-6-(D-erythro-1,2,3-trihydroxypropyl)-7,8-dihydropteridine glycolaldehyde-lyase (EC 4.1.2.25), encoded by folB [Fbal_3266] or MetaCyc_GHY2_2660_MONOMER or MetaCyc_GHY2_3400_MONOMER.
- H(+) + pyruvate + 4-aminobenzoate <-> 4-amino-4-deoxychorismate(1-) in the intracellular. 4-amino-4-deoxychorismate pyruvate-lyase (EC 4.1.3.38), encoded by pabC [Fbal_1860] or MetaCyc_GHY2_1916_MONOMER or MetaCyc_GHY2_1917_MONOMER.
- chorismate(2-) + L-glutamine zwitterion <-> 4-amino-4-deoxychorismate(1-) + L-glutamate in the intracellular. chorismate:L-glutamine aminotransferase (EC 2.6.1.85), encoded by pabB [Fbal_1752] or FBAL_RS17440 [Fbal_3408] or MetaCyc_GHY2_1195_MONOMER or MetaCyc_GHY2_1463_MONOMER or MetaCyc_GHY2_2347_MONOMER or MetaCyc_GHY2_3164_MONOMER or MetaCyc_GHY2_1803_MONOMER.
- Tetrahydrofolyl-[Glu](n) + ATP + L-glutamate <-> Tetrahydrofolyl-[Glu](n) + ADP + phosphate in the intracellular. Tetrahydrofolyl-[Glu](n):L-glutamate gamma-ligase (ADP-forming) (EC 6.3.2.17), encoded by folC [Fbal_2609].
- ATP + (6S)-5,6,7,8-tetrahydrofolate + L-glutamate <-> a tetrahydrofolate-glutamate + ADP + phosphate in the intracellular. Tetrahydrofolate:L-glutamate gamma-ligase (ADP-forming) (EC 6.3.2.17), encoded by folC [Fbal_2609].
- H2O + GTP <-> diphosphate(3-) + cyclic pyranopterin monophosphate hydrate in the intracellular. GTP 8,9-lyase (cyclic pyranopterin monophosphate-forming) (EC 4.1.99.18), encoded by moaA [Fbal_3606] or moaA [Fbal_3720] or moaC [Fbal_3722].
- cyclic pyranopterin monophosphate hydrate + 2 a sulfur acceptor <-> Molybdopterin in the intracellular. R09395, encoded by moaD [Fbal_3723] or moaE [Fbal_3724].
- H2O + 7,8-dihydroneopterin 3'-triphosphate(4-) <-> H(+) + diphosphate(3-) + 7,8-dihydroneopterin 3'-phosphate(2-) in the intracellular. R04638 (EC 3.6.1.-, 3.6.1.n4), no gene assigned.
- phosphate + 7,8-dihydroneopterin <-> 7,8-dihydroneopterin 3'-phosphate(2-) + H2O in the intracellular. R04621 (EC 3.6.1.-), no gene assigned.
- 2 H(+) + 2 NADPH + folate <-> 2 NADP(+) + (6S)-5,6,7,8-tetrahydrofolate in the intracellular. 5,6,7,8-tetrahydrofolate:NADP+ oxidoreductase (EC 1.5.1.3), encoded by folA [Fbal_3367].
- 3 H(+) + 7-cyano-7-deazaguanine + 2 NADPH <-> 7-ammoniomethyl-7-deazaguanine + 2 NADP(+) in the intracellular. 7-aminomethyl-7-carbaguanine:NADP+ oxidoreductase (EC 1.7.1.13), encoded by queF [Fbal_0932] or MetaCyc_GHY2_977_MONOMER.
- H(+) + H2O + GTP <-> Formamidopyrimidine nucleoside triphosphate in the intracellular. GTP 8,9-hydrolase (EC 3.5.4.16), encoded by folE [Fbal_1509].
- H2O + Formamidopyrimidine nucleoside triphosphate <-> 2 H(+) + formate + triaminopyrimidine triphosphate in the intracellular. formamidopyrimidine nucleoside triphosphate amidohydrolase (EC 3.5.4.16), encoded by folE [Fbal_1509].
- H(+) + triaminopyrimidine triphosphate <-> 2,5-Diamino-6-(5'-triphosphoryl-3',4'-trihydroxy-2'-oxopentyl)- amino-4-oxopyrimidine in the intracellular. 2,5-Diaminopyrimidine nucleoside triphosphate mutase (EC 3.5.4.16), encoded by folE [Fbal_1509].
- H(+) + H2O + 7,8-dihydroneopterin 3'-triphosphate(4-) <-> 2,5-Diamino-6-(5'-triphosphoryl-3',4'-trihydroxy-2'-oxopentyl)- amino-4-oxopyrimidine in the intracellular. 2-Amino-4-hydroxy-6-(erythro-1,2,3-trihydroxypropyl) dihydropteridine triphosphate hydrolase (EC 3.5.4.16), encoded by folE [Fbal_1509].
- H(+) + H2O + 7-cyano-7-deazaguanine + ADP + phosphate <-> NH4(+) + ATP + 7-carboxy-7-deazaguanine in the intracellular. 7-carboxy-7-carbaguanine:ammonia ligase (ADP-forming) (EC 6.3.4.20), encoded by queC [Fbal_2229] or queC [Fbal_3245].
- H(+) + 6-carboxy-5,6,7,8-tetrahydropterin <-> NH4(+) + 7-carboxy-7-deazaguanine in the intracellular. 6-carboxy-5,6,7,8-tetrahydropterin ammonia-lyase (EC 4.3.99.3), encoded by queE [Fbal_1382] or queE [Fbal_3247].
- 3 H2O + 7,8-dihydroneopterin 3'-triphosphate(4-) <-> 2 H(+) + 3 phosphate + 7,8-dihydroneopterin in the intracellular. 2-Amino-4-hydroxy-6-(erythro-1,2,3-trihydroxypropyl) dihydropteridine triphosphate phosphohydrolase (alkaline optimum) (EC 3.1.3.1), encoded by FBAL_RS09120 [Fbal_1801] or FBAL_RS09200 [Fbal_1817].
- H(+) + triphosphate(4-) + 6-pyruvoyl-5,6,7,8-tetrahydropterin <-> H(+) + 7,8-dihydroneopterin 3'-triphosphate(4-) in the intracellular. 2-amino-4-hydroxy-6-(erythro-1,2,3-trihydroxypropyl) dihydropteridine triphosphate lyase (EC 4.2.3.12), encoded by queD [Fbal_1383].
- H(+) + H2O + 7,8-dihydroneopterin 3'-triphosphate(4-) <-> 2 H(+) + 6-carboxy-5,6,7,8-tetrahydropterin + triphosphate(4-) + acetaldehyde in the intracellular. 7,8-dihydroneopterin 3'-triphosphate acetaldehyde-lyase (6-carboxy-5,6,7,8-tetrahydropterin and triphosphate-forming) (EC 4.1.2.50), encoded by queD [Fbal_1383].

Subsystem: Folate biosynthesis